Cardiolipin Biosynthesis CL(12:0/a-13:0/i-13:0/i-20:0) (PW268122)

Organism: Mus musculus
Category: Metabolic
Propagated by homology from PW193632

Description:
Cardiolipin (CL) is an important component of the inner mitochondrial membrane where it constitutes about 20% of the total lipid composition. It is essential for the optimal function of numerous enzymes that are involved in mitochondrial energy metabolism (Wikipedia). Cardiolipin biosynthesis occurs mainly in the mitochondria, but there also exists an alternative synthesis route for CDP-diacylglycerol that takes place in the endoplasmic reticulum. This second route may supplement this pathway. All membrane-localized enzymes are coloured dark green in the image. First, dihydroxyacetone phosphate (or glycerone phosphate) from glycolysis is used by the cytosolic enzyme glycerol-3-phosphate dehydrogenase [NAD(+)] to synthesize sn-glycerol 3-phosphate. Second, the mitochondrial outer membrane enzyme glycerol-3-phosphate acyltransferase esterifies an acyl-group to the sn-1 position of sn-glycerol 3-phosphate to form 1-acyl-sn-glycerol 3-phosphate (lysophosphatidic acid or LPA). Third, the enzyme 1-acyl-sn-glycerol-3-phosphate acyltransferase converts LPA into phosphatidic acid (PA or 1,2-diacyl-sn-glycerol 3-phosphate) by esterifying an acyl-group to the sn-2 position of the glycerol backbone. PA is then transferred to the inner mitochondrial membrane to continue cardiolipin synthesis. Fourth, magnesium-dependent phosphatidate cytidylyltransferase catalyzes the conversion of PA into CDP-diacylglycerol. Fifth, CDP-diacylglycerol--glycerol-3-phosphate 3-phosphatidyltransferase synthesizes phosphatidylglycerophosphate (PGP). Sixth, phosphatidylglycerophosphatase and protein-tyrosine phosphatase dephosphorylates PGP to form phosphatidylglycerol (PG). Last, cardiolipin synthase catalyzes the synthesis of cardiolipin by transferring a phosphatidyl group from a second CDP-diacylglycerol to PG. It requires a divalent metal cation cofactor.

Reactions among these elements:
1. Dihydroxyacetone phosphate + NADH => Glycerol 3-phosphate + NAD; catalyst: Glycerol-3-phosphate dehydrogenase [NAD(+)], cytoplasmic (Gpd1)
2. Lauroyl-CoA + Glycerol 3-phosphate => Coenzyme A + LysoPA(12:0/0:0); catalyst: Glycerol-3-phosphate acyltransferase (Gpam), glycerol-3-phosphate acyltransferase

Proteins:
Glycerol-3-phosphate dehydrogenase [NAD(+)], cytoplasmic (Gpd1, P13707); Glycerol-3-phosphate dehydrogenase [NAD(+)], cytoplasmic (Gpd1, Q5DTS5); 1-Acyl-sn-glycerol-3-phosphate acyltransferase epsilon (Agpat5, Q9D1E8); 1-acyl-sn-glycerol-3-phosphate acyltransferase epsilon (Agpat5, Q8CGN6); Phosphatidate cytidylyltransferase 2 (Cds2, Q99L43); Phosphatidate cytidylyltransferase 2 (Cds2, Q6NSU1); CDP-diacylglycerol--glycerol-3-phosphate 3-phosphatidyltransferase, mitochondrial (Pgs1, Q8BHF7); CDP-diacylglycerol--glycerol-3-phosphate 3-phosphatidyltransferase, mitochondrial (Pgs1, Q8R4R7); Phosphatidylglycerophosphatase and protein-tyrosine phosphatase 1 (Ptpmt1, Q66GT5); Phosphatidylglycerophosphatase and protein-tyrosine phosphatase 1 (Ptpmt1, Q9D622); Glycerol-3-phosphate acyltransferase; Cardiolipin synthase

Genes in the diagram:
Gpam, Crls1

Metabolites:
Anteisotridecanoyl-CoA; CDP-DG(i-13:0/i-20:0); Coenzyme A; Cytidine monophosphate; Cytidine triphosphate; Dihydroxyacetone phosphate; Glycerol 3-phosphate; Hydrogen Ion; Lauroyl-CoA; LysoPA(12:0/0:0); NAD; NADH; PG(16:0/16:0); Phosphate; Pyrophosphate; Water